A KEGG organism pathway
Organism: Streptomyces malaysiensis subsp. malaysiensis DSM 4137 (Prokaryotes > Bacteria > Actinomycetota > Streptomyces)
Genes are placed on KEGG's reference pathway by orthology. The organism may not use every step.

Reaction sequence 1
Step 1: alpha-D-Glucose => alpha-D-Glucose 6-phosphate. ATP + alpha-D-Glucose <=> ADP + alpha-D-Glucose 6-phosphate (R01786, EC 2.7.1.2). Catalysed by glucokinase: SMALA_2060, SMALA_0790, SMALA_3473, SMALA_6050, SMALA_5035. Alternatively: Polyphosphate + alpha-D-Glucose <=> Polyphosphate + alpha-D-Glucose 6-phosphate (R02189, EC 2.7.1.63). Catalysed by polyphosphate glucokinase: SMALA_4931.
Step 2: alpha-D-Glucose 6-phosphate <=> D-Fructose 6-phosphate (R13199, EC 5.3.1.9). Catalysed by glucose-6-phosphate isomerase: SMALA_1883.
Step 3: D-Fructose 6-phosphate => D-Fructose 1,6-bisphosphate. ATP + D-Fructose 6-phosphate <=> ADP + D-Fructose 1,6-bisphosphate (R00756, EC 2.7.1.11). Catalysed by ATP-dependent phosphofructokinase / diphosphate-dependent phosphofructokinase: SMALA_5369, SMALA_3763, SMALA_2053, SMALA_6892.
Step 4: D-Fructose 1,6-bisphosphate <=> Glycerone phosphate + D-Glyceraldehyde 3-phosphate (R01068, EC 4.1.2.13). Catalysed by fructose-bisphosphate aldolase, class II: SMALA_4100, SMALA_7176.
Step 5: Glycerone phosphate <=> D-Glyceraldehyde 3-phosphate. D-Glyceraldehyde 3-phosphate <=> Glycerone phosphate (R01015, EC 5.3.1.1). Catalysed by triosephosphate isomerase (TIM): SMALA_1887, SMALA_4774.
Step 6: D-Glyceraldehyde 3-phosphate <=> 3-Phospho-D-glyceroyl phosphate. D-Glyceraldehyde 3-phosphate + Orthophosphate + NAD+ <=> 3-Phospho-D-glyceroyl phosphate + NADH + H+ (R01061, EC 1.2.1.12). Catalysed by glyceraldehyde 3-phosphate dehydrogenase (phosphorylating): SMALA_1889, SMALA_7551.
Step 7: 3-Phospho-D-glyceroyl phosphate <=> 3-Phospho-D-glycerate. ATP + 3-Phospho-D-glycerate <=> ADP + 3-Phospho-D-glyceroyl phosphate (R01512, EC 2.7.2.3). Catalysed by phosphoglycerate kinase: SMALA_1888.
Step 8: 3-Phospho-D-glycerate <=> 2-Phospho-D-glycerate. 2-Phospho-D-glycerate <=> 3-Phospho-D-glycerate (R01518, EC 5.4.2.11). Catalysed by 2,3-bisphosphoglycerate-dependent phosphoglycerate mutase: SMALA_7805, SMALA_3519.
Step 9: 2-Phospho-D-glycerate <=> Phosphoenolpyruvate. 2-Phospho-D-glycerate <=> Phosphoenolpyruvate + H2O (R00658, EC 4.2.1.11). Catalysed by enolase 1/2/3: SMALA_3205.
Step 10: Phosphoenolpyruvate => Pyruvate. ATP + Pyruvate <=> ADP + Phosphoenolpyruvate (R00200, EC 2.7.1.40). Catalysed by pyruvate kinase: SMALA_5366, SMALA_1940.

Reaction sequence 2
Step 1: Oxaloacetate => Phosphoenolpyruvate. GTP + Oxaloacetate <=> GDP + Phosphoenolpyruvate + CO2 (R00431, EC 4.1.1.32). Catalysed by phosphoenolpyruvate carboxykinase (GTP): SMALA_4822. Alternatively: ITP + Oxaloacetate <=> IDP + Phosphoenolpyruvate + CO2 (R00726, EC 4.1.1.32). Catalysed by phosphoenolpyruvate carboxykinase (GTP): SMALA_4822.
Step 2: Phosphoenolpyruvate <=> 2-Phospho-D-glycerate. Reaction R00658 (SMALA_3205), as in step 9 of reaction sequence 1.
Step 3: 2-Phospho-D-glycerate <=> 3-Phospho-D-glycerate. Reaction R01518 (SMALA_7805, SMALA_3519), as in step 8 of reaction sequence 1.
Step 4: 3-Phospho-D-glycerate <=> 3-Phospho-D-glyceroyl phosphate. Reaction R01512 (SMALA_1888), as in step 7 of reaction sequence 1.
Step 5: 3-Phospho-D-glyceroyl phosphate <=> D-Glyceraldehyde 3-phosphate. Reaction R01061 (SMALA_1889, SMALA_7551), as in step 6 of reaction sequence 1.
Step 6: D-Glyceraldehyde 3-phosphate <=> Glycerone phosphate. Reaction R01015 (SMALA_1887, SMALA_4774), as in step 5 of reaction sequence 1.
Step 7: Glycerone phosphate + D-Glyceraldehyde 3-phosphate <=> D-Fructose 1,6-bisphosphate. Reaction R01068 (SMALA_4100, SMALA_7176), as in step 4 of reaction sequence 1.
Step 8: D-Fructose 1,6-bisphosphate => D-Fructose 6-phosphate. D-Fructose 1,6-bisphosphate + H2O <=> D-Fructose 6-phosphate + Orthophosphate (R00762, EC 3.1.3.11). Catalysed by fructose-1,6-bisphosphatase II: SMALA_4924.

Reaction sequence 3
Step 1: Pyruvate + Thiamin diphosphate => 2-(alpha-Hydroxyethyl)thiamine diphosphate. Pyruvate + Thiamin diphosphate <=> 2-(alpha-Hydroxyethyl)thiamine diphosphate + CO2 (R00014, EC 1.2.4.1). Catalysed by pyruvate dehydrogenase E1 component: SMALA_2106, SMALA_2366, SMALA_1055.
Step 2: 2-(alpha-Hydroxyethyl)thiamine diphosphate + Enzyme N6-(lipoyl)lysine <=> [Dihydrolipoyllysine-residue acetyltransferase] S-acetyldihydrolipoyllysine + Thiamin diphosphate (R03270, EC 1.2.4.1). Catalysed by pyruvate dehydrogenase E1 component: SMALA_2106, SMALA_2366, SMALA_1055.
Step 3: [Dihydrolipoyllysine-residue acetyltransferase] S-acetyldihydrolipoyllysine <=> Acetyl-CoA + Enzyme N6-(dihydrolipoyl)lysine. Acetyl-CoA + Enzyme N6-(dihydrolipoyl)lysine <=> CoA + [Dihydrolipoyllysine-residue acetyltransferase] S-acetyldihydrolipoyllysine (R02569, EC 2.3.1.12). Catalysed by pyruvate dehydrogenase E2 component (dihydrolipoyllysine-residue acetyltransferase): SMALA_2104.
  Alternative to steps 1-3: Pyruvate => Acetyl-CoA. Pyruvate + CoA + NAD+ <=> Acetyl-CoA + CO2 + NADH + H+ (R00209, EC 1.2.1.104). Catalysed by pyruvate dehydrogenase E1 component: SMALA_2106, SMALA_2366, SMALA_1055; dihydrolipoyl dehydrogenase: SMALA_2103, SMALA_7386; pyruvate dehydrogenase E2 component (dihydrolipoyllysine-residue acetyltransferase): SMALA_2104. Alternatively: 2 Reduced ferredoxin + Acetyl-CoA + CO2 + 2 H+ <=> 2 Oxidized ferredoxin + Pyruvate + CoA (R01196, EC 1.2.7.11). Catalysed by 2-oxoglutarate/2-oxoacid ferredoxin oxidoreductase subunit alpha: SMALA_4390; 2-oxoglutarate/2-oxoacid ferredoxin oxidoreductase subunit beta: SMALA_4389.
Step 4: Enzyme N6-(dihydrolipoyl)lysine <=> Enzyme N6-(lipoyl)lysine. Enzyme N6-(dihydrolipoyl)lysine + NAD+ <=> Enzyme N6-(lipoyl)lysine + NADH + H+ (R07618, EC 1.8.1.4). Catalysed by dihydrolipoyl dehydrogenase: SMALA_2103, SMALA_7386.

Further reactions
  alpha-D-Glucose <=> beta-D-Glucose (R01602, EC 5.1.3.3). Catalysed by aldose 1-epimerase: SMALA_4098, SMALA_2400.
  beta-D-Glucose => beta-D-Glucose 6-phosphate. ATP + beta-D-Glucose <=> ADP + beta-D-Glucose 6-phosphate (R01600, EC 2.7.1.2). Catalysed by glucokinase: SMALA_2060, SMALA_0790, SMALA_3473, SMALA_6050, SMALA_5035.
  beta-D-Glucose => beta-D-Glucose 6-phosphate. Polyphosphate + beta-D-Glucose <=> Polyphosphate + beta-D-Glucose 6-phosphate (R02187, EC 2.7.1.63). Catalysed by polyphosphate glucokinase: SMALA_4931.
  alpha-D-Glucose 6-phosphate <=> beta-D-Glucose 6-phosphate (R02739, EC 5.3.1.9). Catalysed by glucose-6-phosphate isomerase: SMALA_1883.
  alpha-D-Glucose 6-phosphate <=> beta-D-Fructose 6-phosphate (R02740, EC 5.3.1.9). Catalysed by glucose-6-phosphate isomerase: SMALA_1883.
  D-Fructose 6-phosphate <=> D-Fructose 1,6-bisphosphate. Diphosphate + D-Fructose 6-phosphate <=> Orthophosphate + D-Fructose 1,6-bisphosphate (R00764, EC 2.7.1.90). Catalysed by ATP-dependent phosphofructokinase / diphosphate-dependent phosphofructokinase: SMALA_5369, SMALA_3763, SMALA_2053, SMALA_6892.
  Pyruvate <=> Phosphoenolpyruvate. ATP + Pyruvate + Orthophosphate <=> AMP + Phosphoenolpyruvate + Diphosphate (R00206, EC 2.7.9.1). Catalysed by pyruvate, orthophosphate dikinase: SMALA_2500.
  Acetyl-CoA => Acetate. ATP + Acetate + CoA <=> ADP + Acetyl-CoA + Orthophosphate (R00229, EC 6.2.1.13). Catalysed by acetate---CoA ligase (ADP-forming): SMALA_4554.
  Acetate => Acetyl-CoA. ATP + Acetate + CoA <=> AMP + Diphosphate + Acetyl-CoA (R00235, EC 6.2.1.1). Catalysed by acetyl-CoA synthetase: SMALA_6018, SMALA_8282, SMALA_7286, SMALA_3676.
  Acetaldehyde <=> Acetate. Acetaldehyde + NAD+ + H2O <=> Acetate + NADH + H+ (R00710, EC 1.2.1.3). Catalysed by aldehyde dehydrogenase (NAD+): SMALA_3246, SMALA_3599, SMALA_2264, SMALA_7883.
  Acetaldehyde <=> Acetate. Acetaldehyde + NADP+ + H2O <=> Acetate + NADPH + H+ (R00711, EC 1.2.1.-). Catalysed by aldehyde dehydrogenase: SMALA_6656.
  Ethanol <=> Acetaldehyde. Ethanol + NADP+ <=> Acetaldehyde + NADPH + H+ (R00746, EC 1.1.1.2). Catalysed by alcohol/geraniol dehydrogenase (NADP+): SMALA_3483; alcohol dehydrogenase (NADP+): SMALA_1205, SMALA_2990.
  Ethanol <=> Acetaldehyde. Ethanol + NAD+ <=> Acetaldehyde + NADH + H+ (R00754, EC 1.1.1.1). Catalysed by S-(hydroxymethyl)glutathione dehydrogenase / alcohol dehydrogenase: SMALA_2251; alcohol dehydrogenase, propanol-preferring: SMALA_2690, SMALA_1058.
  D-Glucose => alpha-D-Glucose 6-phosphate. Protein N(pi)-phospho-L-histidine + D-Glucose <=> Protein histidine + alpha-D-Glucose 6-phosphate (R02738, EC 2.7.1.199). Catalysed by sugar PTS system EIIA component: SMALA_0665.
  Salicin => Salicin 6-phosphate. Protein N(pi)-phospho-L-histidine + Salicin <=> Protein histidine + Salicin 6-phosphate (R04394, EC 2.7.1.-). Catalysed by sugar PTS system EIIA component: SMALA_0665.
  Salicin 6-phosphate => beta-D-Glucose 6-phosphate. Salicin 6-phosphate + H2O <=> Salicyl alcohol + beta-D-Glucose 6-phosphate (R05134, EC 3.2.1.86). Catalysed by 6-phospho-beta-glucosidase: SMALA_2425, SMALA_7017, SMALA_2661.
  Arbutin => Arbutin 6-phosphate. Protein N(pi)-phospho-L-histidine + Arbutin <=> Protein histidine + Arbutin 6-phosphate (R05132, EC 2.7.1.-). Catalysed by sugar PTS system EIIA component: SMALA_0665.
  Arbutin 6-phosphate => beta-D-Glucose 6-phosphate. Arbutin 6-phosphate + H2O <=> Hydroquinone + beta-D-Glucose 6-phosphate (R05133, EC 3.2.1.86). Catalysed by 6-phospho-beta-glucosidase: SMALA_2425, SMALA_7017, SMALA_2661.

This pathway is Glycolysis / Gluconeogenesis - Streptomyces malaysiensis subsp. malaysiensis DSM 4137.
KEGG pathway smal00010
Class: Metabolism > Carbohydrate metabolism

Glycolysis is the process of converting glucose into pyruvate and generating small amounts of ATP (energy) and NADH (reducing power). It is a central pathway that produces important precursor metabolites: six-carbon compounds of glucose-6P and fructose-6P and three-carbon compounds of glycerone-P, glyceraldehyde-3P, glycerate-3P, phosphoenolpyruvate, and pyruvate. Acetyl-CoA, another important precursor metabolite, is produced by oxidative decarboxylation of pyruvate. When the enzyme genes of this pathway are examined in completely sequenced genomes, the reaction steps of three-carbon compounds from glycerone-P to pyruvate form a conserved core module, which is found in almost all organisms and which sometimes contains operon structures in bacterial genomes. Gluconeogenesis is a synthesis pathway of glucose from noncarbohydrate precursors. It is essentially a reversal of glycolysis with minor variations of alternative paths.

Modules complete in this genome
  Glycolysis, core module involving three-carbon compounds (M00002)
  Gluconeogenesis, oxaloacetate => fructose-6P (M00003)
  Glycolysis (Embden-Meyerhof pathway), glucose => pyruvate (M00001)
  Pyruvate oxidation, pyruvate => acetyl-CoA (M00307)
